Caccovivens_sp944383685_corn_gapFilled_adapted (ParkinsonLab/Chicken_microbiome): L-lactaldehyde degradation (anaerobic)
Organism: an organism or community that the file does not name
4 reactions and 1 gene.

1. 1,2-Ethanediol:NAD+ oxidoreductase, EC 1.1.1.77
   NAD + 1,2-Ethanediol <=> H+ + NADH + Glycolaldehyde  (cytosol)
   Genes: k141_49_4392_3259

2. Propane-1,2-diol:NAD+ oxidoreductase, EC 1.1.1.77
   NAD + 1,2-Propanediol <=> H+ + NADH + L-Lactaldehyde  (cytosol)
   Genes: k141_49_4392_3259

3. (S)-Propane-1,2-diol:NAD+ oxidoreductase, EC 1.1.1.77
   NAD + (2S)-propane-1,2-diol <=> H+ + NADH + L-Lactaldehyde  (cytosol)
   Genes: k141_49_4392_3259

4. (R)-Propane-1,2-diol:NAD+ oxidoreductase, EC 1.1.1.77
   NAD + (R)-1,2-Propanediol <=> H+ + NADH + D-Lactaldehyde  (cytosol)
   Genes: k141_49_4392_3259